One subsystem of Thermotoga maritima MSB8 (gregmedlock/community_modeling), a genome-scale metabolic model of Thermotoga maritima MSB8: 20 reactions and 14 genes.

1. 4-amino-4-deoxychorismate synthase, EC 2.6.1.85
   Chorismate + L-Glutamine -> 4-amino-4-deoxychorismate + L-Glutamate  (cytosol)

2. 4-aminobenzoate synthase, EC 4.1.3.38
   4-amino-4-deoxychorismate -> 4-Aminobenzoate + H+ + Pyruvate  (cytosol)

3. Dihydropteroate synthase, EC 2.5.1.15
   2 Amino 4 hydroxy 6 hydroxymethyl 7 8 dihydropteridine diphosphate + 4-Aminobenzoate -> Dihydropteroate + Diphosphate  (cytosol)
   Genes: TM0040

4. Dihydrofolate synthase, EC 6.3.2.12, 6.3.2.17
   ATP + Dihydropteroate + L-Glutamate -> ADP + 7,8-Dihydrofolate + H+ + Phosphate  (cytosol)
   Genes: TM0166

5. Dihydrofolate reductase, EC 1.5.1.3
   7,8-Dihydrofolate + H+ + Nicotinamide adenine dinucleotide phosphate - reduced <-> Nicotinamide adenine dinucleotide phosphate + 5,6,7,8-Tetrahydrofolate  (cytosol)
   Genes: TM1641

6. Formate-tetrahydrofolate ligase, EC 6.3.4.3
   ATP + Formate + 5,6,7,8-Tetrahydrofolate <-> 10-Formyltetrahydrofolate + ADP + Phosphate  (cytosol)
   Genes: TM1766

7. Methenyltetrahydrofolate cyclohydrolase, EC 1.5.1.15, 3.5.4.9
   H2O + 5,10-Methenyltetrahydrofolate <-> 10-Formyltetrahydrofolate + H+  (cytosol)
   Genes: TM1767

8. Formimidoyltransferase cyclodeaminase
   5forthf c + L-Glutamate <-> N-Formimidoyl-L-glutamate + H+ + 5,6,7,8-Tetrahydrofolate  (cytosol)
   Genes: TM0843

9. 5-Formyltetrahydrofolate, EC 2.1.2.5
   5-Formyltetrahydrofolate + L-Glutamate + H+ -> N-Formyl-L-glutamate + 5,6,7,8-Tetrahydrofolate  (cytosol)
   Genes: TM0843

10. Formimidoyltransferase cyclodeaminase reversible, EC 4.3.1.4
   5forthf c + 2 H+ <-> 5,10-Methenyltetrahydrofolate + Ammonium  (cytosol)
   Genes: TM1560

11. Methylenetetrahydrofolate dehydrogenase (NADP), EC 1.5.1.5
   5,10-Methylenetetrahydrofolate + Nicotinamide adenine dinucleotide phosphate <-> 5,10-Methenyltetrahydrofolate + Nicotinamide adenine dinucleotide phosphate - reduced  (cytosol)
   Genes: TM1767

12. GLYCL 2, EC 1.4.4.2, 1.8.1.4, 2.1.2.10
   CO2 + 5,10-Methylenetetrahydrofolate + Nicotinamide adenine dinucleotide - reduced + Ammonium -> Glycine + Nicotinamide adenine dinucleotide + 5,6,7,8-Tetrahydrofolate  (cytosol)
   Genes: gcvT [TM0211]

13. GTP cyclohydrolase I, EC 3.5.4.16
   GTP + H2O -> 2-Amino-4-hydroxy-6-(erythro-1,2,3-trihydroxypropyl)dihydropteridine triphosphate + Formate + H+  (cytosol)
   Genes: TM0039

14. Alkaline phosphatase Dihydroneopterin, EC 3.1.3.1
   2-Amino-4-hydroxy-6-(erythro-1,2,3-trihydroxypropyl)dihydropteridine triphosphate + 3 H2O -> Dihydroneopterin + 2 H+ + 3 Phosphate  (cytosol)
   Genes: TM0156

15. Dihydroneopterin aldolase
   Dihydroneopterin -> 2 Amino 4 hydroxy 6 hydroxymethyl 7 8 dihydropteridine + Glycolaldehyde + H+  (cytosol)

16. 2-amino-4-hydroxy-6-hydroxymethyldihydropteridine diphosphokinase
   2 Amino 4 hydroxy 6 hydroxymethyl 7 8 dihydropteridine + ATP -> 2 Amino 4 hydroxy 6 hydroxymethyl 7 8 dihydropteridine diphosphate + AMP + H+  (cytosol)
   Genes: TM0041

17. Dihydroneopterin triphosphate pyrophosphatase, EC 3.6.1.67
   2-Amino-4-hydroxy-6-(erythro-1,2,3-trihydroxypropyl)dihydropteridine triphosphate + H2O -> Dihydroneopterin monophosphate + H+ + Diphosphate  (cytosol)
   Genes: TM0317

18. Dihydroneopterin monophosphate dephosphorylase, EC 3.6.1, 3.6.1.-
   Dihydroneopterin monophosphate + H2O -> Dihydroneopterin + Phosphate  (cytosol)
   Genes: TM0317

19. 6-pyruvoyltetrahydropterin synthase, EC 4.2.3.12
   2-Amino-4-hydroxy-6-(erythro-1,2,3-trihydroxypropyl)dihydropteridine triphosphate -> 6-Pyruvoyl-5,6,7,8-tetrahydropterin + Inorganic triphosphate  (cytosol)
   Genes: TM0038

20. 5,10-methylenetetrahydrofolate reductase (NADH), EC 1.5.1.20
   2 H+ + 5,10-Methylenetetrahydrofolate + Nicotinamide adenine dinucleotide - reduced <-> 5-Methyltetrahydrofolate + Nicotinamide adenine dinucleotide  (cytosol)
   Genes: TM0270

Subsystem: Folate Metabolism